RNA polymerase - Pseudonocardia sp. HH130629-09
KEGG pathway pseh03020
Organism: Pseudonocardia sp. HH130629-09 (Prokaryotes > Bacteria > Actinomycetota > Pseudonocardia)
Genes are placed on KEGG's reference pathway by orthology. The organism may not use every step.
Class: Genetic Information Processing > Transcription

## Genes
XF36_01135: DNA-directed RNA polymerase subunit beta [K03043; EC 2.7.7.6]
XF36_01140: DNA-directed RNA polymerase subunit beta' [K03046; EC 2.7.7.6]
XF36_01315: DNA-directed RNA polymerase subunit alpha [K03040; EC 2.7.7.6]
XF36_11335: DNA-directed RNA polymerase subunit omega [K03060; EC 2.7.7.6]
